Oxidative Phosphorylation (SMP0425690)

Organism: Methylibium sp. Pch-M
Category: Metabolite Pathway / Metabolic
Propagated by homology from SMP0000936

Description:
The process of oxidative phosphorylation involves multiple interactions of ubiquinone with succinic acid, resulting in a fumaric acid and ubiquinol. Ubiquinone interacts with succinic acid through a succinate:quinone oxidoreductase resulting in a fumaric acid an ubiquinol. This enzyme has various cofactors, ferroheme b, 2FE-2S, FAD, and 3Fe-4S iron-sulfur cluster. Then 2 ubiquinol interact with oxygen and 4 hydrogen ion through a cytochrome bd-I terminal oxidase resulting in a 4 hydrogen ion transferred into the periplasmic space, 2 water returned into the cytoplasm and 2 ubiquinone, which stay in the inner membrane. The ubiquinone interacts with succinic acid through a succinate:quinone oxidoreductase resulting in a fumaric acid an ubiquinol. Then 2 ubiquinol interacts with oxygen and 4 hydrogen ion through a cytochrome bd-II terminal oxidase resulting in a 4 hydrogen ion transferred into the periplasmic space, 2 water returned into the cytoplasm and 2 ubiquinone, which stay in the inner membrane. The ubiquinone interacts with succinic acid through a succinate:quinone oxidoreductase resulting in a fumaric acid an ubiquinol. The 2 ubiquinol interact with oxygen and 8 hydrogen ion through a cytochrome bo terminal oxidase resulting in a 8 hydrogen ion transferred into the periplasmic space, 2 water returned into the cytoplasm and 2 ubiquinone, which stays in the inner membrane. The ubiquinone then interacts with 5 hydrogen ion through a NADH dependent ubiquinone oxidoreductase I resulting in NAD, hydrogen ion released into the periplasmic space and an ubiquinol. The ubiquinol is then processed reacting with oxygen, and 4 hydrogen through a ion cytochrome bd-I terminal oxidase resulting in 4 hydrogen ions released into the periplasmic space, 2 water molecules into the cytoplasm and 2 ubiquinones. The ubiquinone then interacts with 5 hydrogen ion through a NADH dependent ubiquinone oxidoreductase I resulting in NAD, hydrogen ion released into the periplasmic space and an ubiquinol. The 2 ubiquinol interact with oxygen and 8 hydrogen ion through a cytochrome bo terminal oxidase resulting in a 8 hydrogen ion transferred into the periplasmic space, 2 water returned into the cytoplasm and 2 ubiquinone, which stays in the inner membrane.